One subsystem of AGORA2 Lactobacillus casei W56, a genome-scale metabolic model of Lactobacillus casei W56, version 2.01: 4 reactions and 6 genes.
Reactions are grouped by the subsystem they have in other AGORA2 strains.

1. acetolactate decarboxylase, EC 4.1.1.5
   (S)-2-Acetolactate + H+ -> (R)-Acetoin + CO2  (cytoplasm)
   Genes: BN194_RS10105 or WP_012491716.1

2. (R)-3-Hydroxybutanoate:NAD+ oxidoreductase, EC 1.1.1.30
   (R)-3-hydroxybutyrate + NAD+ <-> Acetoacetate + H+ + NADH  (cytoplasm)
   Genes: WP_003576757.1

3. Butyrate kinase, reversible, EC 2.7.2.7
   ATP + Butyrate <-> ADP + Butanoyl phosphate  (cytoplasm)
   Genes: BN194_RS08170 or WP_065429278.1

4. succinate-semialdehyde dehydrogenase (NAD), reversible, EC 1.2.1.16, 1.2.1.24
   H2O + NAD+ + Succinic semialdehyde <-> 2 H+ + NADH + Succinate  (cytoplasm)
   Genes: BN194_RS12060

Subsystem: Butanoate metabolism